Bile acid metabolism in Lactobacillus casei 21 1
Subsystem of AGORA2 Lactobacillus casei 21 1, a genome-scale metabolic model of Lactobacillus casei 21 1, version 2.01. It holds 3 reactions and 5 genes.
Reactions are grouped by the subsystem they have in other AGORA2 strains.

1. 7alpha,12alpha-dihydroxy-3-oxochol-4-enoate hydro-lyase
   7alpha,12alpha-Dihydroxy-3-oxochol-4-enoate <=> H2O + 12alpha-Hydroxy-3-oxochola-4,6-dienoate  (cytoplasm)
   Genes: WP_003659618.1

2. Glycodeoxycholate hydrolysis by bile salt hydrolase (EC 3.5.1.24)
   Glycodeoxycholic Acid + H2O => deoxycholic acid + Glycine + H+  (extracellular)
   Genes: LCA211_RS12155 or WP_003572663.1 or WP_003565695.1 or WP_003569873.1

3. Taurodeoxycholate hydrolysis by bile salt hydrolase (EC 3.5.1.24)
   H2O + Taurodeoxycholic acid => deoxycholic acid + Taurine  (extracellular)
   Genes: WP_003569873.1 or WP_003565695.1 or WP_003572663.1 or LCA211_RS12155